One subsystem of Model Exported from COBRA Toolbox (MM-Laboratory/Levan_Hyaluron_Co-Production_GEM), a genome-scale metabolic model of an organism or community that the file does not name: 99 reactions and 55 genes.

- NAD+ + Octanoyl_CoA ⇌ H + Nicotinamide adenine dinucleotide reduced + trans Oct 2 enoyl CoA in the cytoplasm or Unknown. acyl CoA dehydrogenase octanoyl CoA (EC 1.3.99.3), encoded by BG11321 or BG11239.
- S 3 Hydroxyoctanoyl CoA ⇌ H2O + trans Oct 2 enoyl CoA in the cytoplasm or Unknown. 3 hydroxyacyl CoA dehydratase 3 hydroxyoctanoyl CoA (EC 4.2.1.17, 4.2.1.74), encoded by BG13457 or BG12331.
- Decanoyl_CoA + NAD+ ⇌ trans Dec 2 enoyl CoA + H + Nicotinamide adenine dinucleotide reduced in the cytoplasm or Unknown. acyl CoA dehydrogenase decanoyl CoA (EC 1.3.99.3), encoded by BG11239 or BG11321.
- S 3 Hydroxydecanoyl CoA ⇌ trans Dec 2 enoyl CoA + H2O in the cytoplasm or Unknown. 3 hydroxyacyl CoA dehydratase 3 hydroxydecanoyl CoA (EC 4.2.1.17, 4.2.1.74), encoded by BG13457 or BG12331.
- Dodecanoyl CoA n C120CoA + NAD+ ⇌ H + Nicotinamide adenine dinucleotide reduced + trans Dodec 2 enoyl CoA in the cytoplasm or Unknown. acyl CoA dehydrogenase dodecanoyl CoA, encoded by BG11321 or BG11239.
- S 3 Hydroxydodecanoyl CoA ⇌ H2O + trans Dodec 2 enoyl CoA in the cytoplasm or Unknown. 3 hydroxyacyl CoA dehydratase 3 hydroxydodecanoyl CoA (EC 4.2.1.17, 4.2.1.74), encoded by BG12331 or BG13457.
- sn Glycero 3 phosphocholine + H2O → Choline + sn Glycerol 3 phosphate + H in the cytoplasm or Unknown. Glycerophosphodiester phosphodiesterase sn Glycero 3 phosphocholine (EC 3.1.4.2, 3.1.4.46), encoded by BG10646.
- 0.01 CDPdiacylglycerol B subtilis + sn Glycerol 3 phosphate → CMP + H + 0.01 phosphatidylglycerophosphate B subtilis in the cytoplasm or Unknown. CDPdiacylglycerolsn glycerol 3 phosphate 3 phosphatidyltransferase, encoded by BG11373.
- H2O + 0.01 phosphatidylglycerophosphate B subtilis → 0.01 phosphatidylglycerol B subtils + Phosphate in the cytoplasm or Unknown. Phosphatidylglycerophosphate phosphohydrolase, no gene assigned.
- 0.02 phosphatidylglycerol B subtils → 0.01 cardiolipin B subtilis + Glycerol in the cytoplasm or Unknown. cardiolipin synthase, encoded by BG11310 or BG11305 or BG12483.
- ATP + L_Lysine + 0.01 phosphatidylglycerol B subtils → AMP + H + 0.01 lysylphophatidylglycerol + Diphosphate in the cytoplasm or Unknown. lysylphosphatidylglycerol synthesis, encoded by BG12900.
- 0.07 Iso C170 CoA + 0.17 Anteiso C170 CoA + 0.01 Iso C140 CoA + 0.2 Iso C150 CoA + 0.34 Anteiso C150 CoA + 0.05 Iso C160 CoA + sn Glycerol 3 phosphate + 0.1 Palmitoyl CoA n C160CoA + 0.03 Stearyl CoA n C180CoA + 0.03 Tetradecanoyl CoA n C140CoA → 0.01 1 Acyl sn glycerol 3 phsophate + Coenzyme_A in the cytoplasm or Unknown. glycerol 3 phosphate O acyltransferase, no gene assigned.
- 0.01 1 Acyl sn glycerol 3 phsophate + 0.07 Iso C170 CoA + 0.17 Anteiso C170 CoA + 0.01 Iso C140 CoA + 0.2 Iso C150 CoA + 0.34 Anteiso C150 CoA + 0.05 Iso C160 CoA + 0.1 Palmitoyl CoA n C160CoA + 0.03 Stearyl CoA n C180CoA + 0.03 Tetradecanoyl CoA n C140CoA ⇌ 0.01 1 2 diacyl sn glycerol 3 phosphate + Coenzyme_A in the cytoplasm or Unknown. 1 acylglycerol 3 phosphate O acyltransferase, encoded by BG13021.
- 0.01 1 2 diacyl sn glycerol 3 phosphate + H2O → 0.01 1 2 diacylglycerol + Phosphate in the cytoplasm or Unknown. phosphatidic acid phosphatase, no gene assigned.
- 0.01 1 2 diacylglycerol + ATP → 0.01 1 2 diacyl sn glycerol 3 phosphate + ADP + H in the cytoplasm or Unknown. diacylglycerol kinase, encoded by BG11040.
- 0.01 1 2 diacyl sn glycerol 3 phosphate + CTP + H → 0.01 CDPdiacylglycerol B subtilis + Diphosphate in the cytoplasm or Unknown. phosphatidate cytidylyltransferase, encoded by BG12575.
- 0.01 CDPdiacylglycerol B subtilis + L_Serine → CMP + H + 0.01 phosphatidylserine B subtilis in the cytoplasm or Unknown. CDPdiacylglycerol serine O phosphatidyltransferase, encoded by BG11012.
- 0.01 phosphatidylserine B subtilis → CO2 + 0.01 phosphatidylethanolamine B subtilis in the cytoplasm or Unknown. phosphatidylserine decarboxylase, encoded by BG11013.
- 0.01 1 2 diacylglycerol + UDPglucose → H + 0.01 monoglucosyl 1 2 diacylglycerol + UDP in the cytoplasm or Unknown. UDP glucosyltransferase monoglucosyl, encoded by BG11611.
- 0.01 1 2 diacylglycerol + 3 UDPglucose → 3 H + 0.01 triglucosyl 1 2 diacylglycerol + 3 UDP in the cytoplasm or Unknown. UDP glucosyltransferase triglucosyl, encoded by BG11611.
- 0.01 1 2 diacylglycerol + 2 UDPglucose → 0.01 diglucosyl 1 2 diacylglycerol + 2 H + 2 UDP in the cytoplasm or Unknown. UDP glucosyltransferase diglucosyl, encoded by BG11611.
- 2 Methyl 3 acetoacetyl CoA + Coenzyme_A ⇌ Acetyl_CoA + Propanoyl_CoA in the cytoplasm or Unknown. acetyl CoA C acyltransferase 2 Methyl 3 acetoacetyl CoA, encoded by BG14023.
- 2 Acetyl_CoA ⇌ Acetoacetyl_CoA + Coenzyme_A in the cytoplasm or Unknown. acetyl CoA C acetyltransferase (EC 2.3.1.9), encoded by BG11319.
- Acetoacetyl_CoA + H + Nicotinamide adenine dinucleotide reduced ⇌ S 3 Hydroxybutyryl CoA + NAD+ in the cytoplasm or Unknown. 3 hydroxyacyl CoA dehydrogenase acetoacetyl CoA (EC 1.1.1.35), encoded by BG14024 or BG11320.
- S 3 Hydroxybutyryl CoA ⇌ trans But 2 enoyl CoA + H2O in the cytoplasm or Unknown. 3 hydroxyacyl CoA dehydratase 3 hydroxybutanoyl CoA (EC 4.2.1.150, 4.2.1.17, 4.2.1.55), encoded by BG13457 or BG12331.
- trans But 2 enoyl CoA + H + Nicotinamide adenine dinucleotide reduced ⇌ Butanoyl_CoA + NAD+ in the cytoplasm or Unknown. acyl CoA dehydrogenase butanoyl CoA (EC 1.3.1.44, 1.3.1.9, 1.3.99.2), encoded by BG14022 or BG11321 or BG11239 or BG13461 or BG12080.
- Acetyl_CoA + Butanoyl_CoA ⇌ 3 Oxohexanoyl CoA + Coenzyme_A in the cytoplasm or Unknown. acetyl CoA C acyltransferase butanoyl CoA (EC 2.3.1.16, 2.3.1.9), encoded by BG14023.
- 3 Oxohexanoyl CoA + H + Nicotinamide adenine dinucleotide reduced ⇌ S 3 Hydroxyhexanoyl CoA + NAD+ in the cytoplasm or Unknown. 3 hydroxyacyl CoA dehydrogenase 3 oxohexanoyl CoA (EC 1.1.1.211, 1.1.1.35), encoded by BG14024.
- S 3 Hydroxyhexanoyl CoA ⇌ H2O + trans Hex 2 enoyl CoA in the cytoplasm or Unknown. 3 hydroxyacyl CoA dehydratase 3 hydroxyhexanoyl CoA (EC 4.2.1.17, 4.2.1.74), encoded by BG12331 or BG13457.
- H + trans Hex 2 enoyl CoA + Nicotinamide adenine dinucleotide reduced ⇌ Hexanoyl_CoA + NAD+ in the cytoplasm or Unknown. acyl CoA dehydrogenase hexanoyl CoA (EC 1.3.1.44), encoded by BG11239 or BG11321.
- Acetyl_CoA + Hexanoyl_CoA ⇌ 3 Oxooctanoyl CoA + Coenzyme_A in the cytoplasm or Unknown. acetyl CoA C acyltransferase hexanoyl CoA (EC 2.3.1.9), encoded by BG14023.
- 3 Oxooctanoyl CoA + H + Nicotinamide adenine dinucleotide reduced ⇌ S 3 Hydroxyoctanoyl CoA + NAD+ in the cytoplasm or Unknown. 3 hydroxyacyl CoA dehydrogenase 3 oxooctanoyl CoA (EC 1.1.1.211, 1.1.1.35), encoded by BG14024.
- Acetyl_CoA + Octanoyl_CoA ⇌ 3 Oxodecanoyl CoA + Coenzyme_A in the cytoplasm or Unknown. acetyl CoA C acyltransferase octanoyl CoA (EC 2.3.1.16, 2.3.1.9), encoded by BG14023.
- 3 Oxodecanoyl CoA + H + Nicotinamide adenine dinucleotide reduced ⇌ S 3 Hydroxydecanoyl CoA + NAD+ in the cytoplasm or Unknown. 3 hydroxyacyl CoA dehydrogenase 3 oxodecanoyl CoA (EC 1.1.1.211, 1.1.1.35), encoded by BG14024.
- Acetyl_CoA + Decanoyl_CoA ⇌ 3 Oxododecanoyl CoA + Coenzyme_A in the cytoplasm or Unknown. acetyl CoA C acyltransferase decanoyl CoA (EC 2.3.1.9), encoded by BG14023.
- 3 Oxododecanoyl CoA + H + Nicotinamide adenine dinucleotide reduced ⇌ S 3 Hydroxydodecanoyl CoA + NAD+ in the cytoplasm or Unknown. 3 hydroxyacyl CoA dehydrogenase 3 oxododecanoyl CoA (EC 1.1.1.211, 1.1.1.35), encoded by BG14024.
- Acetyl_CoA + Dodecanoyl CoA n C120CoA ⇌ 3 Oxotetradecanoyl CoA + Coenzyme_A in the cytoplasm or Unknown. acetyl CoA C acyltransferase dodecanoyl CoA (EC 2.3.1.16, 2.3.1.9), encoded by BG14023.
- 3 Oxotetradecanoyl CoA + H + Nicotinamide adenine dinucleotide reduced ⇌ S 3 Hydroxytetradecanoyl CoA + NAD+ in the cytoplasm or Unknown. 3 hydroxyacyl CoA dehydrogenase 3 oxotetradecanoyl CoA (EC 1.1.1.211, 1.1.1.35), encoded by BG14024.
- S 3 Hydroxytetradecanoyl CoA ⇌ H2O + trans Tetradec 2 enoyl CoA in the cytoplasm or Unknown. 3 hydroxyacyl CoA dehydratase 3 hydroxytetradecanoyl CoA (EC 4.2.1.17, 4.2.1.74), encoded by BG13457 or BG12331.
- NAD+ + Tetradecanoyl CoA n C140CoA ⇌ H + Nicotinamide adenine dinucleotide reduced + trans Tetradec 2 enoyl CoA in the cytoplasm or Unknown. acyl CoA dehydrogenase tetradecanoyl CoA (EC 1.3.99.3), encoded by BG11239 or BG11321.
- Acetyl_CoA + Tetradecanoyl CoA n C140CoA ⇌ 3 Oxohexadecanoyl CoA + Coenzyme_A in the cytoplasm or Unknown. acetyl CoA C acyltransferase tetradecanoyl CoA (EC 2.3.1.155, 2.3.1.16, 2.3.1.9), encoded by BG14023.
- 3 Oxohexadecanoyl CoA + H + Nicotinamide adenine dinucleotide reduced ⇌ S 3 Hydroxyhexadecanoyl CoA + NAD+ in the cytoplasm or Unknown. 3 hydroxyacyl CoA dehydrogenase 3 oxohexadecanoyl CoA (EC 1.1.1.211, 1.1.1.35), encoded by BG14024.
- S 3 Hydroxyhexadecanoyl CoA ⇌ H2O + trans Hexadec 2 enoyl CoA in the cytoplasm or Unknown. 3 hydroxyacyl CoA dehydratase 3 hydroxyhexadecanoyl CoA (EC 4.2.1.17, 4.2.1.74), encoded by BG13457 or BG12331.
- NAD+ + Palmitoyl CoA n C160CoA ⇌ H + trans Hexadec 2 enoyl CoA + Nicotinamide adenine dinucleotide reduced in the cytoplasm or Unknown. acyl CoA dehydrogenase hexadecanoyl CoA, encoded by BG11321 or BG11239.
- apoprotein acyl carrier protein + Coenzyme_A → acyl carrier protein + H + Adenosine 3 5 bisphosphate in the cytoplasm or Unknown. acyl carrier protein synthase (EC 2.7.8.7), encoded by BG12089.
- acyl carrier protein + H2O → apoprotein acyl carrier protein + H + Pantetheine 4 phosphate in the cytoplasm or Unknown. acyl carrier protein phosphodiesterase, encoded by BG13523.
- ATP + Coenzyme_A + tetradecanoate C140 ⇌ AMP + Diphosphate + Tetradecanoyl CoA n C140CoA in the cytoplasm or Unknown. fatty acid CoA ligase tetradecanoate, encoded by BG13064 or BG13057 or BG13460 or BG11946.
- ATP + Coenzyme_A + Fatty acid Iso C140 ⇌ AMP + Iso C140 CoA + Diphosphate in the cytoplasm or Unknown. fatty acid CoA ligase Iso C140, encoded by BG13460 or BG13064 or BG11946 or BG13057.
- ATP + Coenzyme_A + Fatty acid Iso C150 ⇌ AMP + Iso C150 CoA + Diphosphate in the cytoplasm or Unknown. fatty acid CoA ligase Iso C150, encoded by BG13064 or BG13460 or BG11946 or BG13057.
- ATP + Coenzyme_A + Fatty acid Anteiso C150 ⇌ AMP + Anteiso C150 CoA + Diphosphate in the cytoplasm or Unknown. fatty acid CoA ligase anteiso C150, encoded by BG11946 or BG13460 or BG13064 or BG13057.
- ATP + Coenzyme_A + hexadecanoate n C160 ⇌ AMP + Palmitoyl CoA n C160CoA + Diphosphate in the cytoplasm or Unknown. fatty acid CoA ligase hexadecanoate (EC 6.2.1.3), encoded by BG13057 or BG13064 or BG13460 or BG11946.
- ATP + Coenzyme_A + Fatty acid iso C160 ⇌ AMP + Iso C160 CoA + Diphosphate in the cytoplasm or Unknown. fatty acid CoA ligase Iso C160, encoded by BG13057 or BG13064 or BG13460 or BG11946.
- ATP + Coenzyme_A + hexadecenoate n C161 ⇌ AMP + Hexadecenoyl CoA n C161CoA + Diphosphate in the cytoplasm or Unknown. fatty acid CoA ligase hexadecenoate, encoded by BG11946 or BG13057 or BG13064 or BG13460.
- ATP + Coenzyme_A + Fatty acid Iso C161 ⇌ AMP + Iso C161 CoA + Diphosphate in the cytoplasm or Unknown. fatty acid CoA ligase Iso C161, encoded by BG11946 or BG13460 or BG13057 or BG13064.
- ATP + Coenzyme_A + Fatty acid Iso C170 ⇌ AMP + Iso C170 CoA + Diphosphate in the cytoplasm or Unknown. fatty acid CoA ligase Iso C170, encoded by BG13064 or BG13460 or BG13057 or BG11946.
- ATP + Coenzyme_A + Fatty acid Anteiso C170 ⇌ AMP + Anteiso C170 CoA + Diphosphate in the cytoplasm or Unknown. fatty acid CoA ligase anteiso C170, encoded by BG11946 or BG13057 or BG13064 or BG13460.
- ATP + Coenzyme_A + Fatty acid Iso C171 ⇌ AMP + Iso C171 CoA + Diphosphate in the cytoplasm or Unknown. fatty acid CoA ligase Iso C171, encoded by BG13057 or BG13064 or BG13460 or BG11946.
- ATP + Coenzyme_A + Fatty acid Anteiso C171 ⇌ AMP + Anteiso C171 CoA + Diphosphate in the cytoplasm or Unknown. fatty acid CoA ligase anteiso C171, encoded by BG13057 or BG13064 or BG13460 or BG11946.
- ATP + Coenzyme_A + octadecanoate n C180 ⇌ AMP + Diphosphate + Stearyl CoA n C180CoA in the cytoplasm or Unknown. fatty acid CoA ligase octadecanoate (EC 6.2.1.3), encoded by BG13057 or BG13064 or BG13460 or BG11946.
- ATP + Coenzyme_A + octadecenoate n C181 ⇌ AMP + Octadecenoyl CoA n C181CoA + Diphosphate in the cytoplasm or Unknown. fatty acid CoA ligase octadecenoate, encoded by BG13460 or BG13057 or BG13064 or BG11946.
- 4 Methyl 2 oxopentanoate + Coenzyme_A + NAD+ ⇌ CO2 + Isovaleryl_CoA + Nicotinamide adenine dinucleotide reduced in the cytoplasm or Unknown. 2 oxoisovalerate dehydrogenase acylating 4 methyl 2 oxopentaoate, encoded by BG10307 and BG10306 and BG10305 and BG11725.
- 17 H + Isovaleryl_CoA + 6 Malonyl_CoA + 12 Nicotinamide adenine dinucleotide phosphate reduced → 6 CO2 + 7 Coenzyme_A + Fatty acid Iso C170 + 5 H2O + 12 NADP+ in the cytoplasm or Unknown. b ketoacyl synthetase Iso C170 (EC 2.3.1.41), encoded by (BG11836 and BG13128 and BG11535 and BG13127 and BG13152 and BG11225) or (BG11836 and BG13128 and BG11535 and BG13048 and BG12221 and BG12496).
- 3 Methyl 2 oxobutanoate + Coenzyme_A + NAD+ → CO2 + Isobutyryl_CoA + Nicotinamide adenine dinucleotide reduced in the cytoplasm or Unknown. 2 oxoisovalerate dehydrogenase acylating 3 methyl 2 oxobutanoate (EC 1.2.1.25), encoded by BG10307 and BG10306 and BG10305 and BG11725.
- 2 Isobutyryl_CoA + O2 → 2 2 Methylprop 2 enoyl CoA + 2 H2O in the cytoplasm or Unknown. acyl CoA dehydrogenase isobutyryl CoA, encoded by BG12080 or BG13461 or BG14022.
- 2 Methylprop 2 enoyl CoA + H2O + H ⇌ S 3 Hydroxyisobutyryl CoA in the cytoplasm or Unknown. enoyl CoA hydratase bacterial (EC 4.2.1.17), encoded by BG13457 or BG12331.
- 14 H + Isobutyryl_CoA + 5 Malonyl_CoA + 10 Nicotinamide adenine dinucleotide phosphate reduced → 5 CO2 + 6 Coenzyme_A + Fatty acid Iso C140 + 4 H2O + 10 NADP+ in the cytoplasm or Unknown. b ketoacyl synthetase Iso C140 (EC 2.3.1.41), encoded by (BG11836 and BG13128 and BG11535 and BG13127 and BG13152 and BG11225) or (BG11836 and BG13128 and BG11535 and BG13048 and BG12221 and BG12496).
- S 3 Methyl 2 oxopentanoate + Coenzyme_A + NAD+ → 2 Methylbutanoyl CoA + CO2 + Nicotinamide adenine dinucleotide reduced in the cytoplasm or Unknown. 2 oxoisovalerate dehydrogenase acylating 3 methyl 2 oxopentanoate (EC 1.2.1, 1.2.1.25), encoded by BG10307 and BG10306 and BG10305 and BG11725.
- 2 2 Methylbutanoyl CoA + O2 → 2 trans 2 Methylbut 2 enoyl CoA + 2 H2O in the cytoplasm or Unknown. acyl CoA dehydrogenase 2 methylbutnoyl CoA (EC 1.3.99.2), encoded by BG13461 or BG14022 or BG12080.
- trans 2 Methylbut 2 enoyl CoA + H2O ⇌ S 3 Hydroxy 2 methylbutyryl CoA in the cytoplasm or Unknown. 2 Methylprop 2 enoyl CoA 2 Methylbut 2 enoyl CoA, encoded by BG13457 or BG12331.
- S 3 Hydroxy 2 methylbutyryl CoA + NAD+ ⇌ 2 Methyl 3 acetoacetyl CoA + H + Nicotinamide adenine dinucleotide reduced in the cytoplasm or Unknown. 3 hydroxyacyl CoA dehydrogenase 2 Methylacetoacetyl CoA, encoded by BG14024.
- 2 Methylbutanoyl CoA + 16 H + 6 Malonyl_CoA + 11 Nicotinamide adenine dinucleotide phosphate reduced → 6 CO2 + 7 Coenzyme_A + Fatty acid Anteiso C171 + 5 H2O + 11 NADP+ in the cytoplasm or Unknown. b ketoacyl synthetase Anteiso C171 (EC 2.3.1.41), encoded by (BG11836 and BG13128 and BG11535 and BG13127 and BG13152 and BG11225) or (BG11836 and BG13128 and BG11535 and BG13048 and BG12221 and BG12496).
- 2 Methylbutanoyl CoA + 17 H + 6 Malonyl_CoA + 12 Nicotinamide adenine dinucleotide phosphate reduced → 6 CO2 + 7 Coenzyme_A + Fatty acid Anteiso C170 + 5 H2O + 12 NADP+ in the cytoplasm or Unknown. b ketoacyl synthetase Anteiso C170 (EC 2.3.1.41), encoded by (BG11836 and BG13128 and BG11535 and BG13152 and BG11225) or (BG11836 and BG13128 and BG11535 and BG13048 and BG12221 and BG12496).
- 2 Methylbutanoyl CoA + 14 H + 5 Malonyl_CoA + 10 Nicotinamide adenine dinucleotide phosphate reduced → 5 CO2 + 6 Coenzyme_A + Fatty acid Anteiso C150 + 4 H2O + 10 NADP+ in the cytoplasm or Unknown. b ketoacyl synthetase Anteiso C150 (EC 2.3.1.41), encoded by (BG11836 and BG13128 and BG11535 and BG13127 and BG13152 and BG11225) or (BG11836 and BG13128 and BG11535 and BG13048 and BG12221 and BG12496).
- 16 H + Isobutyryl_CoA + 6 Malonyl_CoA + 11 Nicotinamide adenine dinucleotide phosphate reduced → 6 CO2 + 7 Coenzyme_A + Fatty acid Iso C161 + 5 H2O + 11 NADP+ in the cytoplasm or Unknown. b ketoacyl synthetase Iso C161 (EC 2.3.1.41), encoded by (BG11836 and BG13128 and BG11535 and BG13048 and BG12221 and BG12496) or (BG11836 and BG13128 and BG11535 and BG13127 and BG13152 and BG11225).
- 17 H + Isobutyryl_CoA + 6 Malonyl_CoA + 12 Nicotinamide adenine dinucleotide phosphate reduced → 6 CO2 + 7 Coenzyme_A + Fatty acid iso C160 + 5 H2O + 12 NADP+ in the cytoplasm or Unknown. b ketoacyl synthetase Iso C160 (EC 2.3.1.41), encoded by (BG11836 and BG13128 and BG11535 and BG13127 and BG13152 and BG11225) or (BG11836 and BG13128 and BG11535 and BG13048 and BG12221 and BG12496).
- 14 H + Isovaleryl_CoA + 5 Malonyl_CoA + 10 Nicotinamide adenine dinucleotide phosphate reduced → 5 CO2 + 6 Coenzyme_A + Fatty acid Iso C150 + 4 H2O + 10 NADP+ in the cytoplasm or Unknown. b ketoacyl synthetase Iso C150 (EC 2.3.1.41), encoded by (BG11836 and BG13128 and BG11535 and BG13048 and BG12221 and BG12496) or (BG11836 and BG13128 and BG11535 and BG13127 and BG13152 and BG11225).
- 16 H + Isovaleryl_CoA + 6 Malonyl_CoA + 11 Nicotinamide adenine dinucleotide phosphate reduced → 6 CO2 + 7 Coenzyme_A + Fatty acid Iso C171 + 5 H2O + 11 NADP+ in the cytoplasm or Unknown. b ketoacyl synthetase Iso C171 (EC 2.3.1.41), encoded by (BG11836 and BG13128 and BG11535 and BG13048 and BG12221 and BG12496) or (BG11836 and BG13128 and BG11535 and BG13127 and BG13152 and BG11225).
- Acetyl_CoA + ATP + Bicarbonate → ADP + H + Malonyl_CoA + Phosphate in the cytoplasm or Unknown. acetyl CoA carboxylase (EC 6.4.1.2), encoded by BG12557 and BG13926 and BG11383 and BG11384 and BG11206.
- Acetyl_CoA + 23 H + 8 Malonyl_CoA + 16 Nicotinamide adenine dinucleotide phosphate reduced → 8 CO2 + 9 Coenzyme_A + 7 H2O + 16 NADP+ + octadecanoate n C180 in the cytoplasm or Unknown. b ketoacyl synthetase n C180 (EC 2.3.1.41), encoded by (BG11836 and BG13128 and BG11535 and BG13127 and BG13152 and BG11225) or (BG11836 and BG13128 and BG11535 and BG13048 and BG12221 and BG12496).
- Acetyl_CoA + 22 H + 8 Malonyl_CoA + 15 Nicotinamide adenine dinucleotide phosphate reduced → 8 CO2 + 9 Coenzyme_A + 7 H2O + 15 NADP+ + octadecenoate n C181 in the cytoplasm or Unknown. b ketoacyl synthetase n C181, encoded by (BG11836 and BG13128 and BG11535 and BG13048 and BG12221 and BG12496) or (BG11836 and BG13128 and BG11535 and BG13127 and BG13152 and BG11225).
- Acetyl_CoA + 17 H + 6 Malonyl_CoA + 12 Nicotinamide adenine dinucleotide phosphate reduced → 6 CO2 + 7 Coenzyme_A + 5 H2O + 12 NADP+ + tetradecanoate C140 in the cytoplasm or Unknown. b ketoacyl synthetase n C140 (EC 2.3.1.41), encoded by (BG11836 and BG13128 and BG11535 and BG13127 and BG13152 and BG11225) or (BG11836 and BG13128 and BG11535 and BG13048 and BG12221 and BG12496).
- Acetyl_CoA + 19 H + 7 Malonyl_CoA + 13 Nicotinamide adenine dinucleotide phosphate reduced → 7 CO2 + 8 Coenzyme_A + 6 H2O + hexadecenoate n C161 + 13 NADP+ in the cytoplasm or Unknown. b ketoacyl synthetase n C161, encoded by (BG11836 and BG13128 and BG11535 and BG13127 and BG13152 and BG11225) or (BG11836 and BG13128 and BG11535 and BG13048 and BG12221 and BG12496).
- Acetyl_CoA + 20 H + 7 Malonyl_CoA + 14 Nicotinamide adenine dinucleotide phosphate reduced → 7 CO2 + 8 Coenzyme_A + 6 H2O + hexadecanoate n C160 + 14 NADP+ in the cytoplasm or Unknown. b ketoacyl synthetase palmitate n C160 (EC 2.3.1.41, 2.3.1.85), encoded by (BG11836 and BG13128 and BG11535 and BG13152 and BG11225) or (BG11836 and BG13128 and BG11535 and BG13048 and BG12221 and BG12496).
- sn Glycero 3 phosphoethanolamine + H2O → Ethanolamine + sn Glycerol 3 phosphate + H in the cytoplasm or Unknown. Glycerophosphodiester phosphodiesterase Glycerophosphoethanolamine (EC 3.1.4.2, 3.1.4.46), encoded by BG10646.
- Glycerophosphoglycerol + H2O → sn Glycerol 3 phosphate + Glycerol + H in the cytoplasm or Unknown. Glycerophosphodiester phosphodiesterase Glycerophosphoglycerol (EC 3.1.4.46), encoded by BG10646.
- S 3 hydroxyisobutyrate + NAD+ → H + S Methylmalonate semialdehyde + Nicotinamide adenine dinucleotide reduced in the cytoplasm or Unknown. 3 hydroxyacyl CoA dehydrogenase, encoded by BG14024.
- Hydroxymethylglutaryl_CoA → Acetoacetate + Acetyl_CoA in the cytoplasm or Unknown. hydroxymethylglutaryl CoA lyase (EC 4.1.3.4), encoded by BG13458.
- 2 phospho 4 cytidine 5 diphospho 2 C methyl D erythritol → 2 C methyl D erythritol 2 4 cyclodiphosphate + CMP in the cytoplasm or Unknown. 2 C methyl D erythritol 2 4 cyclodiphosphate synthase (EC 4.6.1.12), encoded by BG10153.
- 2 C methyl D erythritol 2 4 cyclodiphosphate + Nicotinamide adenine dinucleotide reduced → 1 hydroxy 2 methyl 2 E butenyl 4 diphosphate + H2O + NAD+ in the cytoplasm or Unknown. 2C methyl D erythritol 2 4 cyclodiphosphate dehydratase, encoded by BG11671.
- 1 hydroxy 2 methyl 2 E butenyl 4 diphosphate + H + Nicotinamide adenine dinucleotide reduced → Dimethylallyl_diphosphate + H2O + NAD+ in the cytoplasm or Unknown. 1 hydroxy 2 methyl 2 E butenyl 4 diphosphate reductase dmpp (EC 1.17.1.2), encoded by BG11662.
- Dimethylallyl_diphosphate + Isopentenyl_diphosphate → Geranyl_diphosphate + Diphosphate in the cytoplasm or Unknown. dimethylallyltranstransferase (EC 2.5.1.1), encoded by BG11714.
- Geranyl_diphosphate + Isopentenyl_diphosphate → Farnesyl_diphosphate + Diphosphate in the cytoplasm or Unknown. geranyltranstransferase (EC 2.5.1.10), encoded by BG11714.
- Farnesyl_diphosphate + Isopentenyl_diphosphate → Geranylgeranyl_diphosphate + Diphosphate in the cytoplasm or Unknown. farnesyltranstransferase (EC 2.5.1.29), no gene assigned.
- Geranylgeranyl_diphosphate + Isopentenyl_diphosphate → all trans Pentaprenyl diphosphate + Diphosphate in the cytoplasm or Unknown. geranylgeranyltranstransferase (EC 2.5.1.81), no gene assigned.
- Isopentenyl_diphosphate + all trans Pentaprenyl diphosphate → all trans Hexaprenyl diphosphate + Diphosphate in the cytoplasm or Unknown. trans pentaprenyltranstransferase (EC 2.5.1.-), no gene assigned.
- Isopentenyl_diphosphate ⇌ Dimethylallyl_diphosphate in the cytoplasm or Unknown. isopentenyl diphosphate D isomerase (EC 5.3.3.2), encoded by BG11440.
- 1 hydroxy 2 methyl 2 E butenyl 4 diphosphate + H + Nicotinamide adenine dinucleotide reduced → H2O + Isopentenyl_diphosphate + NAD+ in the cytoplasm or Unknown. 1 hydroxy 2 methyl 2 E butenyl 4 diphosphate reductase ipdp (EC 1.17.1.2), encoded by BG11662.
- 7 Isopentenyl_diphosphate + trans trans cis Geranylgeranyl pyrophosphate → di trans poly cis Undecaprenyl diphosphate + 7 Diphosphate in the cytoplasm or Unknown. di trans poly cis Decaprenyl diphosphateisopentenyl diphosphate undecaprenylcistransferase, encoded by BG13408.
- 2 C methyl D erythritol 4 phosphate + CTP + H → 4 cytidine 5 diphospho 2 C methyl D erythritol + Diphosphate in the cytoplasm or Unknown. 2 C methyl D erythritol 4 phosphate cytidylyltransferase (EC 2.7.7.60), encoded by BG10152.

Genes: BG14023, BG11319, BG12557, BG13926, BG11383, BG11384, BG11206, BG14022, BG11321, BG11239, BG13461, BG12080, BG12089, BG13523, BG13021, BG11373, BG11012, BG11310, BG11305, BG12483, BG11040, BG11714, BG11662, BG13457, BG12331, BG13064, BG13057, BG13460, BG11946, BG10646, BG14024, BG11320, BG13458, BG11440, BG13408, BG11836, BG13128, BG11535, BG13127, BG13152, BG11225, BG13048, BG12221, BG12496, BG12900, BG11671, BG10153, BG10152, BG10307, BG10306, BG10305, BG11725, BG12575, BG11013, BG11611

Subsystem: Lipids